One subsystem of TRUNC_100 (petemeng/metagenomics-best-practices), a genome-scale metabolic model of an organism or community that the file does not name: 51 reactions and 13 genes.

- H2O + ATP -> H+ + ADP + Phosphate in the cytosol. ATP phosphohydrolase (protein-secreting) (EC 7.1.2.2), encoded by TRUNC_100__k141_33473_16 or TRUNC_100__k141_21507_134 or TRUNC_100__k141_29181_70 or TRUNC_100__k141_32645_12.
- H2O + NAD -> 2 H+ + AMP + Nicotinamide ribonucleotide in the cytosol. NAD+ phosphohydrolase (EC 3.6.1.23, 3.6.1.9), encoded by TRUNC_100__k141_31077_42 or TRUNC_100__k141_50134_60.
- ATP + 2'-Deoxy-5-hydroxymethylcytidine-5'-diphosphate <-> ADP + 2'-Deoxy-5-hydroxymethylcytidine-5'-triphosphate in the cytosol. ATP:2'-deoxy-5-hydroxymethylcytidine-5'-diphosphate phosphotransferase (EC 2.7.4.6), encoded by TRUNC_100__k141_26498_10 or TRUNC_100__k141_52732_4.
- ADP + 2'-Deoxy-5-hydroxymethylcytidine-5'-diphosphate <-> H+ + ATP + 5-Hydroxymethyldeoxycytidylate in the cytosol. ATP:5-hydroxymethyldeoxycytidylate phosphotransferase (EC 2.7.4.12, 2.7.4.13, 2.7.4.9), encoded by TRUNC_100__k141_38696_10.
- ATP + UDP <-> ADP + UTP in the cytosol. ATP:UDP phosphotransferase (EC 2.7.4.6), encoded by TRUNC_100__k141_26498_10 or TRUNC_100__k141_52732_4.
- H2O + UTP -> H+ + Phosphate + UDP in the cytosol. UTP phosphohydrolase (EC 3.6.1.15), no gene assigned.
- H2O + UTP -> 2 H+ + PPi + UMP in the cytosol. Uridine triphosphate pyrophosphohydrolase (EC 3.6.1.23, 3.6.1.9), encoded by TRUNC_100__k141_31077_42 or TRUNC_100__k141_50134_60.
- H2O + FAD -> 2 H+ + AMP + FMN in the cytosol. FAD nucleotidohydrolase (EC 3.6.1.23, 3.6.1.9), encoded by TRUNC_100__k141_31077_42 or TRUNC_100__k141_50134_60.
- H2O + UDP-glucose -> 2 H+ + UMP + Glucose-1-phosphate in the cytosol. UDP-glucose glucophosphohydrolase (EC 3.6.1.23, 3.6.1.9), encoded by TRUNC_100__k141_31077_42 or TRUNC_100__k141_50134_60.
- ATP + GDP <-> ADP + GTP in the cytosol. ATP:GDP phosphotransferase (EC 2.7.4.6), encoded by TRUNC_100__k141_26498_10 or TRUNC_100__k141_52732_4.
- H2O + GTP -> H+ + Phosphate + GDP in the cytosol. GTP phosphohydrolase (vesicle-releasing) (EC 3.6.1.15), no gene assigned.
- H2O + GTP -> 2 H+ + PPi + GMP in the cytosol. GTP diphosphohydrolase (diphosphate-forming) (EC 3.6.1.23, 3.6.1.9), encoded by TRUNC_100__k141_31077_42 or TRUNC_100__k141_50134_60.
- H2O + 3-phosphoadenylylsulfate -> 2 H+ + Adenosine 3-5-bisphosphate + Sulfate in the cytosol. 3'-phosphoadenylyl-sulfate sulfohydrolase (EC 3.6.1.23, 3.6.1.9), encoded by TRUNC_100__k141_31077_42 or TRUNC_100__k141_50134_60.
- H2O + TPP -> 2 H+ + Phosphate + Thiamine phosphate in the cytosol. Thiamin diphosphate phosphohydrolase (EC 3.6.1.15), no gene assigned.
- H+ + ATP + dTMP <-> ADP + dTDP in the cytosol. ATP:dTMP phosphotransferase (EC 2.7.4.12, 2.7.4.13, 2.7.4.9), encoded by TRUNC_100__k141_38696_10.
- ATP + dTDP <-> ADP + TTP in the cytosol. ATP:dTDP phosphotransferase (EC 2.7.4.6), encoded by TRUNC_100__k141_26498_10 or TRUNC_100__k141_52732_4.
- H2O + TTP -> H+ + Phosphate + dTDP in the cytosol. NUCLEOSIDE-TRIPHOSPHATASE-RXN (EC 3.6.1.15), no gene assigned.
- H2O + XTP -> 2 H+ + PPi + XMP in the cytosol. XTP pyrophosphohydrolase (EC 3.6.1.23, 3.6.1.9), encoded by TRUNC_100__k141_31077_42 or TRUNC_100__k141_50134_60.
- H2O + Deamido-NAD -> 2 H+ + AMP + Nicotinate ribonucleotide in the cytosol. Deamino-NAD+ nucleotidohydrolase (EC 3.6.1.23, 3.6.1.9), encoded by TRUNC_100__k141_31077_42 or TRUNC_100__k141_50134_60.
- H2O + Dephospho-CoA -> 2 H+ + AMP + Phosphopantetheine in the cytosol. Dephospho-CoA nucleotidohydrolase (EC 3.6.1.23, 3.6.1.9), encoded by TRUNC_100__k141_31077_42 or TRUNC_100__k141_50134_60.
- H2O + Dinucleotide -> 2 Mononucleotide in the cytosol. Dinucleotide nucleotidohydrolase (EC 3.6.1.23, 3.6.1.9), encoded by TRUNC_100__k141_31077_42 or TRUNC_100__k141_50134_60.
- ATP + Deoxynucleoside phosphate <-> ADP + Deoxynucleoside diphosphate in the cytosol. ATP:deoxynucleoside-phosphate phosphotransferase (EC 2.7.4.25, 2.7.4.14, 2.7.4.13), encoded by TRUNC_100__k141_38696_10 or TRUNC_100__k141_51470_21.
- H2O + XTP -> H+ + Phosphate + XDP in the cytosol. nucleoside-triphosphatase (XTP) (EC 3.6.1.15), no gene assigned.
- H2O + 6-Thioinosine-5'-triphosphate -> H+ + PPi + 6-Thioinosine 5'-monophosphate in the cytosol. inosine triphosphate pyrophosphatase (EC 3.6.1.23, 3.6.1.9), encoded by TRUNC_100__k141_31077_42 or TRUNC_100__k141_50134_60.
- ATP + NDP <-> ADP + NTP in the cytosol. ATP:nucleoside-diphosphate phosphotransferase (EC 2.7.4.6), encoded by TRUNC_100__k141_26498_10 or TRUNC_100__k141_52732_4.
- H2O + NTP -> H+ + Phosphate + NDP in the cytosol. NTP phosphohydrolase (EC 3.6.1.15), no gene assigned.
- H2O + CTP -> H+ + Phosphate + CDP in the cytosol. CTP phosphohydrolase (EC 3.6.1.15), no gene assigned.
- ATP + CDP <-> ADP + CTP in the cytosol. ATP:CDP phosphotransferase (EC 2.7.4.6), encoded by TRUNC_100__k141_26498_10 or TRUNC_100__k141_52732_4.
- CDP + trdrd -> H2O + dCDP + trdox in the cytosol. 2'-Deoxycytidine diphosphate:oxidized-thioredoxin 2'-oxidoreductase (EC 1.17.4.1), encoded by TRUNC_100__k141_33300_21 and TRUNC_100__k141_33300_22.
- ATP + dCDP <-> ADP + dCTP in the cytosol. ATP:dCDP phosphotransferase (EC 2.7.4.6), encoded by TRUNC_100__k141_26498_10 or TRUNC_100__k141_52732_4.
- H2O + dCTP -> H+ + Phosphate + dCDP in the cytosol. nucleoside triphosphate phosphohydrolase (EC 3.6.1.15), no gene assigned.
- H2O + trdox + 2'-Deoxyribonucleoside diphosphate <-> trdrd + Ribonucleoside diphosphate in the cytosol. 2'-Deoxyribonucleoside diphosphate:oxidized-thioredoxin 2'-oxidoreductase (EC 1.17.4.1), encoded by TRUNC_100__k141_33300_21 and TRUNC_100__k141_33300_22.
- ADP + trdrd -> H2O + dADP + trdox in the cytosol. 2'-Deoxyadenosine 5'-diphosphate:oxidized-thioredoxin 2'-oxidoreductase (EC 1.17.4.1), encoded by TRUNC_100__k141_33300_21 and TRUNC_100__k141_33300_22.
- ATP + dADP <-> ADP + dATP in the cytosol. ATP:dADP phosphotransferase (EC 2.7.4.6), encoded by TRUNC_100__k141_26498_10 or TRUNC_100__k141_52732_4.
- H2O + dATP -> H+ + Phosphate + dADP in the cytosol. nucleoside triphosphate phosphohydrolase (EC 3.6.1.15), no gene assigned.
- GDP + trdrd -> H2O + dGDP + trdox in the cytosol. 2'-Deoxyguanosine 5'-diphosphate:oxidized-thioredoxin 2'-oxidoreductase (EC 1.17.4.1), encoded by TRUNC_100__k141_33300_21 and TRUNC_100__k141_33300_22.
- ATP + dGDP <-> ADP + dGTP in the cytosol. ATP:dGDP phosphotransferase (EC 2.7.4.6), encoded by TRUNC_100__k141_26498_10 or TRUNC_100__k141_52732_4.
- H2O + dGTP -> 2 H+ + PPi + dGMP in the cytosol. 2'-Deoxyguanosine 5'-triphosphate diphosphohydrolase (EC 3.6.1.23, 3.6.1.9), encoded by TRUNC_100__k141_31077_42 or TRUNC_100__k141_50134_60.
- H+ + ATP + dGMP <-> ADP + dGDP in the cytosol. ATP:(d)GMP phosphotransferase (EC 2.7.4.12, 2.7.4.13, 2.7.4.9), encoded by TRUNC_100__k141_38696_10 or TRUNC_100__k141_56029_19.
- H2O + dGTP -> H+ + Phosphate + dGDP in the cytosol. nucleoside triphosphate phosphohydrolase (EC 3.6.1.15), no gene assigned.
- UDP + trdrd -> H2O + dUDP + trdox in the cytosol. 2'-Deoxyuridine 5'-diphosphate:oxidized-thioredoxin 2'-oxidoreductase (EC 1.17.4.1), encoded by TRUNC_100__k141_33300_21 and TRUNC_100__k141_33300_22.
- H+ + ATP + dUMP <-> ADP + dUDP in the cytosol. ATP:dUMP phosphotransferase (EC 2.7.4.12, 2.7.4.13, 2.7.4.9), encoded by TRUNC_100__k141_38696_10.
- ATP + dUDP <-> ADP + dUTP in the cytosol. ATP:dUDP phosphotransferase (EC 2.7.4.6), encoded by TRUNC_100__k141_26498_10 or TRUNC_100__k141_52732_4.
- H2O + dUTP -> 2 H+ + PPi + dUMP in the cytosol. dUTP nucleotidohydrolase (EC 3.6.1.23, 3.6.1.9), encoded by TRUNC_100__k141_31077_42 or TRUNC_100__k141_50134_60.
- H2O + dUTP -> H+ + Phosphate + dUDP in the cytosol. dUTP nucleotidohydrolase (EC 3.6.1.15), no gene assigned.
- H2O + ITP -> H+ + Phosphate + IDP in the cytosol. ITP phosphohydrolase (EC 3.6.1.15), no gene assigned.
- ATP + IDP <-> ADP + ITP in the cytosol. ATP:IDP phosphotransferase (EC 2.7.4.6), encoded by TRUNC_100__k141_26498_10 or TRUNC_100__k141_52732_4.
- H2O + ITP -> 2 H+ + PPi + IMP in the cytosol. Inosine 5'-triphosphate pyrophosphohydrolase (EC 3.6.1.23, 3.6.1.9), encoded by TRUNC_100__k141_31077_42 or TRUNC_100__k141_50134_60.
- ATP + dIDP <-> ADP + dITP in the cytosol. ATP:dIDP phosphotransferase (EC 2.7.4.6), encoded by TRUNC_100__k141_26498_10 or TRUNC_100__k141_52732_4.
- H2O + dITP -> 2 H+ + PPi + dIMP in the cytosol. 2'-Deoxyinosine-5'-triphosphate pyrophosphohydrolase (EC 3.6.1.23, 3.6.1.9), encoded by TRUNC_100__k141_31077_42 or TRUNC_100__k141_50134_60.
- H2O + dITP -> H+ + Phosphate + dIDP in the cytosol. nucleoside-triphosphatase (dITP) (EC 3.6.1.15), no gene assigned.

Genes: TRUNC_100__k141_33473_16, TRUNC_100__k141_21507_134, TRUNC_100__k141_29181_70, TRUNC_100__k141_32645_12, TRUNC_100__k141_31077_42, TRUNC_100__k141_50134_60, TRUNC_100__k141_26498_10, TRUNC_100__k141_52732_4, TRUNC_100__k141_38696_10, TRUNC_100__k141_56029_19, TRUNC_100__k141_33300_21, TRUNC_100__k141_33300_22, TRUNC_100__k141_51470_21

Subsystem: pyrimidine deoxyribonucleotides de novo biosynthesis III